A KEGG organism pathway
Organism: Delftia sp. UGAL515B_04 (Prokaryotes > Bacteria > Betaproteobacteria > Delftia)
Genes are placed on KEGG's reference pathway by orthology. The organism may not use every step.
Only part of this genome's gene assignments is listed here.

Reactions
- dTDP-glucose => dTDP-4-oxo-6-deoxy-D-glucose. dTDP-glucose <=> dTDP-4-oxo-6-deoxy-D-glucose + H2O (R06513, EC 4.2.1.46). Catalysed by dTDP-glucose 4,6-dehydratase: rfbB (OK021_02045).

Name of this pathway: Polyketide sugar unit biosynthesis - Delftia sp. UGAL515B_04
KEGG pathway delu00523
Class: Metabolism > Metabolism of terpenoids and polyketides
